One subsystem of AGORA2 Salmonella enterica subsp enterica serovar Montevideo str 531954, a genome-scale metabolic model of Salmonella enterica subsp enterica serovar Montevideo str 531954, version 2.01: 4 reactions and 9 genes.

1. Retinol Dehydrogenase (All-Trans), EC 1.1.1.1, 1.1.1.105
   NAD+ + All-trans-Retinol ⇌ H+ + NADH + All-trans-Retinal  (cytosol)
   Genes: WP_000864935.1 or SEEM954_RS34080 or SEEM954_RS34980 or WP_000152572.1 or SEEM954_RS28075

2. Retinol Isomerase (11-Cis), EC 5.2.1.7
   All-trans-Retinol ⇌ 11-cis-retinol  (cytosol)
   Genes: WP_001216339.1

3. Long-Chain-Alcohol O-Fatty-Acyltransferase, EC 2.3.1.75, 2.3.1.76, 2.3.1.135
   Palmitoyl-CoA (n-C16:0CoA) + 11-cis-retinol ⇌ 11-Cis-Retinyl-Palmitate + CoA  (cytosol)
   Genes: WP_000582934.1 or SEEM954_RS38625 or WP_000086692.1

4. Acyl-CoA:retinol O-acyltransferase
   Acyl coenzyme A + All-trans-Retinol ⇌ Retinyl Ester + CoA + H+  (cytosol)
   Genes: WP_000086692.1 or SEEM954_RS38625 or WP_000582934.1

Genes: WP_000582934.1, SEEM954_RS38625, WP_000086692.1, WP_000864935.1, SEEM954_RS34080, SEEM954_RS34980, WP_000152572.1, SEEM954_RS28075, WP_001216339.1

Subsystem: Vitamin A metabolism